1929999.0 (lanl/friendlyNets): Porphyrin and chlorophyll metabolism
Organism: Bacteroides sp. Phil13
37 reactions and 22 genes.
The model file names no subsystems; reactions are grouped by the subsystem or pathway that their identifiers have in BiGG, VMH, KEGG or MetaCyc, so a group may be only a fragment of its pathway.

- Cob(I)yrinate diamide + ATP + H+ → Triphosphate + Adenosyl cobyrinate diamide in the cytosol. ATP:cob(I)yrinic acid-a,c-diamide Cobeta-adenosyltransferase (EC 2.5.1.17), encoded by WP_005782133.1 or WP_181996315.1.
- 4 H2O + 4 ATP + 4 L-Glutamine + Adenosyl cobyrinate diamide → 4 ADP + 4 Phosphate + 4 L-Glutamate + 4 H+ + Adenosylcobyric acid in the cytosol. adenosylcobyric acid synthase (glutamine-hydrolysing) (EC 6.3.5.10), encoded by WP_122142152.1.
- tRNA-Glu + ATP + L-Glutamate → L-Glutamyl-tRNA-Glu + PPi + AMP + H+ in the cytosol. L-Glutamate:tRNA(Glu) ligase (AMP-forming) (EC 6.1.1.17, 6.1.1.24), encoded by WP_122143407.1.
- (R)-1-Aminopropan-2-yl phosphate + Adenosylcobyric acid + ATP → Adenosyl cobinamide phosphate + ADP + Phosphate + H+ in the cytosol. adenosylcobyric acid:(R)-1-aminopropan-2-yl phosphate ligase (EC 6.3.1.10), encoded by WP_181996327.1.
- GTP + Adenosyl cobinamide phosphate → Adenosylcobinamide-GDP + PPi + H+ in the cytosol. Adenosyl cobinamide phosphate guanyltransferase (EC 2.7.7.62), encoded by WP_080546236.1.
- alpha-Ribazole + Adenosylcobinamide-GDP ⇌ Calomide + H+ + GMP in the cytosol. Adenosylcobalamin 5'-phosphate synthase (EC 2.7.8.26), encoded by WP_005806312.1.
- 1-Aminopropan-2-ol + ATP + Adenosylcobyric acid → ADP + Phosphate + H+ + Adenosyl cobinamide in the cytosol. adenosylcobyric acid:(R)-1-aminopropan-2-ol ligase (ADP-forming) (EC 6.3.1.10), encoded by WP_181996327.1.
- Adenosyl cobinamide + ATP → ADP + H+ + Adenosyl cobinamide phosphate in the cytosol. Adenosyl cobinamide kinase (EC 2.7.1.156), encoded by WP_080546236.1.
- GTP + Adenosyl cobinamide → GDP + H+ + Adenosyl cobinamide phosphate in the cytosol. rxn04413 (EC 2.7.1.156), encoded by WP_080546236.1.
- L-Threonine phosphate + H+ → CO2 + (R)-1-Aminopropan-2-yl phosphate in the cytosol. L-threonine-O-3-phosphate carboxy-lyase (EC 4.1.1.81), encoded by WP_122142151.1.
- CoproporphyrinogenIII + 2 S-Adenosyl-L-methionine → ProtoporphyrinogenIX + 2 5'-Deoxyadenosine + 2 CO2 + 2 L-Methionine in the cytosol. coproporphyrinogen-III:S-adenosyl-L-methionine oxidoreductase(decarboxylating) (EC 1.3.98.3, 1.3.99.22), encoded by WP_122141971.1.
- 3 O2 + 2 ProtoporphyrinogenIX → 2 Protoporphyrin + 6 H2O in the cytosol. Protoporphyrinogen-IX:oxygen oxidoreductase (EC 1.3.3.4), encoded by WP_122141970.1.
- 3 O2 + ProtoporphyrinogenIX ⇌ 3 H2O2 + Protoporphyrin in the cytosol. protoporphyrinogen oxidase (EC 1.3.3.4), encoded by WP_122141970.1.
- Hydrogenobyrinate diamide + H2O + ATP + Co2+ → Cob(II)yrinate diamide + ADP + Phosphate + 2 H+ in the cytosol. hydrogenobyrinic-acid-a,c-diamide:cobalt cobalt-ligase (ADP-forming) (EC 6.6.1.2), encoded by WP_122143487.1 or WP_122142158.1.
- Cobinamide + ATP + H+ → Triphosphate + Adenosyl cobinamide in the cytosol. ATP:cobinamide Cobeta-adenosyltransferase (EC 2.5.1.17), encoded by WP_005782133.1 or WP_181996315.1.
- ATP + Cbl → Calomide + Triphosphate in the cytosol. ATP:cob(I)alamin Co-beta-adenosyltransferase (EC 2.5.1.17), encoded by WP_005782133.1 or WP_181996315.1.
- Dimethylbenzimidazole + Nicotinate ribonucleotide ⇌ H+ + Niacin + alpha-Ribazole 5'-phosphate in the cytosol. Nicotinate-nucleotide:dimethylbenzimidazole phospho-D-ribosyltransferase (EC 2.4.2.21), encoded by WP_005806309.1.
- alpha-Ribazole 5'-phosphate + H2O → alpha-Ribazole + Phosphate in the cytosol. alpha-ribazole 5-phosphate phosphatase (EC 3.1.3.73), encoded by WP_101603178.1.
- Cobalt-precorrin 3 + S-Adenosyl-L-methionine ⇌ S-Adenosyl-homocysteine + Cobalt-precorrin 4 in the cytosol. precorrin-3B C17-methyltransferase (EC 2.1.1.131), encoded by WP_044300196.1.
- S-Adenosyl-L-methionine + Cobalt-precorrin 4 ⇌ S-Adenosyl-homocysteine + Cobalt-precorrin 5 + H+ in the cytosol. cobalt-precorrin-4 methyltransferase (EC 2.1.1.133), encoded by WP_122142163.1.
- S-Adenosyl-L-methionine + Cobalt-precorrin 5B ⇌ Cobalt-precorrin 6 + S-Adenosyl-homocysteine + H+ in the cytosol. S-adenosyl-L-methionine:cobalt-precorrin-5B (C1)-methyltransferase (EC 2.1.1.195), encoded by WP_122142164.1.
- Cobalt-precorrin 6B + S-Adenosyl-L-methionine ⇌ S-Adenosyl-homocysteine + H+ + Cobalt-precorrin 7 in the cytosol. rxn07588 (EC 2.1.1.-, 2.1.1.132), encoded by WP_122142162.1.
- S-Adenosyl-L-methionine + Cobalt-precorrin 7 ⇌ S-Adenosyl-homocysteine + H+ + Cobalt-precorrin 8 in the cytosol. S-adenosyl-L-methionine:cobalt-precorrin-7 C5-methyltransferase (EC 2.1.1.289), encoded by WP_122142162.1.
- S-Adenosyl-L-methionine + Cobalt-precorrin 2 ⇌ Cobalt-factor III + S-Adenosyl-homocysteine + H+ in the cytosol. S-adenosyl-L-methionine:cobalt-factor-II C20-methyltransferase (EC 2.1.1.151), encoded by WP_122143321.1.
- Cobalt-precorrin 8 + 2 H+ ⇌ Cobyrinate in the cytosol. precorrin-8X methylmutase (EC 5.4.1.2, 5.4.99.60), encoded by WP_044300196.1.
- 2 H2O + 2 ATP + 2 L-Glutamine + Cobyrinate → 2 ADP + 2 Phosphate + 2 L-Glutamate + 2 H+ + Cob(II)yrinate diamide in the cytosol. cobyrinate:L-glutamine amido-ligase (ADP-forming) (EC 6.3.5.11), encoded by WP_005777968.1.
- Cobalt-precorrin 7 + S-Adenosyl-L-methionine → CO2 + S-Adenosyl-homocysteine + Cobalt-precorrin 8 in the cytosol. S-adenosyl-L-methionine:precorrin-7 C15-methyltransferase (C-12-decarboxylating) (EC 2.1.1.196), encoded by WP_122142162.1.
- NADPH + H+ + Cobalt-precorrin 6 ⇌ NADP + Cobalt-precorrin 6B in the cytosol. precorrin-6A reductase (EC 1.3.1.54), encoded by WP_122142164.1.
- H2O + Cobalt-precorrin 5 ⇌ Cobalt-precorrin 5B + Acetaldehyde in the cytosol. cobalt-precorrin 5A acylhydrolase (EC 3.7.1.12), encoded by WP_122142163.1.
- 2 5-Aminolevulinate → 2 H2O + H+ + Porphobilinogen in the cytosol. 5-aminolevulinate hydro-lyase (adding 5-aminolevulinate and cyclizing; porphobilinogen-forming) (EC 4.2.1.24), no gene assigned.
- 4 Porphobilinogen + H2O → 4 NH3 + Hydroxymethylbilane in the cytosol. porphobilinogen:(4-[2-carboxyethyl]-3-[carboxymethyl]pyrrol-2-yl)methyltransferase (hydrolysing) (EC 2.5.1.61, 4.3.1.8), no gene assigned.
- Hydroxymethylbilane ⇌ UroporphyrinogenIII + H2O in the cytosol. Hydroxymethylbilane hydro-lyase(cyclizing) (EC 4.2.1.75), encoded by WP_005779700.1.
- 2 S-Adenosyl-L-methionine + UroporphyrinogenIII → 2 S-Adenosyl-homocysteine + H+ + Precorrin 2 in the cytosol. S-Adenosyl-L-methionine:uroporphyrin-III C-methyltransferase (EC 2.1.1.107), no gene assigned.
- Precorrin 2 + NAD → NADH + 2 H+ + Sirohydrochlorin in the cytosol. S-Adenosyl-L-methionine:uroporphyrin-III C-methyltransferase (EC 1.3.1.76), no gene assigned.
- Co2+ + Sirohydrochlorin ⇌ Cobalt-precorrin 2 + 2 H+ in the cytosol. sirohydrochlorin cobalt-lyase (EC 4.99.1.3), encoded by WP_044300199.1.
- Sirohydrochlorin + Fe2+ → 2 H+ + Siroheme in the cytosol. S-Adenosyl-L-methionine:uroporphyrin-III C-methyltransferase (EC 4.99.1.4), no gene assigned.
- NAD + 7(1)-Hydroxychlorophyll a → NADH + H+ + Chlorophyll b in the cytosol. 7(1)-hydroxychlorophyll-a:NAD+ oxidoreductase (EC 1.1.1.294), no gene assigned.